Phenylobacterium-zucineum (paromita98/RECONSTRUCTION-OF-GENOME-SCALE-METABOLIC-MODEL): NAD phosphorylation and dephosphorylation
Organism: Phenylobacterium zucineum
13 reactions and 7 genes.

1. ATP:NAD+ 2'-phosphotransferase (rxn00077_c0), EC 2.7.1.23
   ATP + NAD -> H+ + ADP + NADP  (cytosol)
   Genes: NC_011144_1_1354733_1354038
   KEGG R00104; MetaNetX MNXR101882

2. Glycerone phosphate phosphohydrolase (alkaline optimum) (rxn00743_c0), EC 3.1.3.2
   H2O + Glycerone-phosphate -> Phosphate + Glycerone  (cytosol)
   Genes: NC_011144_1_2794286_2792778 or NC_011144_1_3126845_3128302 or NC_011144_1_321696_320914 or NC_011144_1_416858_418489
   KEGG R01010; MetaNetX MNXR95764

3. thiamin monophosphate phosphohydrolase (rxn01539_c0), EC 3.1.3.2
   H2O + Thiamine phosphate -> Phosphate + Thiamin  (cytosol)
   Genes: NC_011144_1_2794286_2792778 or NC_011144_1_3126845_3128302 or NC_011144_1_321696_320914 or NC_011144_1_416858_418489
   KEGG R02135; MetaNetX MNXR104823

4. 4-Nitrophenyl phosphate phosphohydrolase (rxn02166_c0), EC 3.1.3.2
   H2O + 4-Nitrophenyl phosphate -> Phosphate + PNP  (cytosol)
   Genes: NC_011144_1_2794286_2792778 or NC_011144_1_3126845_3128302 or NC_011144_1_321696_320914 or NC_011144_1_416858_418489
   KEGG R03024; MetaNetX MNXR107896

5. 2-Amino-4-hydroxy-6-(erythro-1,2,3-trihydroxypropyl) dihydropteridine triphosphate phosphohydrolase (alkaline optimum) (rxn03167_c0), EC 3.1.3.2, 3.1.3.1
   3 H2O + 7,8-Dihydroneopterin 3'-triphosphate -> 2 H+ + 3 Phosphate + Dihydroneopterin  (cytosol)
   Genes: NC_011144_1_2794286_2792778 or NC_011144_1_3126845_3128302 or NC_011144_1_321696_320914 or NC_011144_1_416858_418489
   MetaNetX MNXR95665

6. NAD(P) transhydrogenase (periplasm) (rxn09295_c0), EC 7.1.1.1, 1.6.1.5
   NADH [cytosol] + NADP [cytosol] + 2 H+ [extracellular space] -> 2 H+ [cytosol] + NAD [cytosol] + NADPH [cytosol]
   Genes: NC_011144_1_3527841_3526429 and NC_011144_1_3529498_3528062

7. NAD kinase (GTP) (rxn10056_c0), EC 2.7.1.23
   NAD + GTP -> H+ + NADP + GDP  (cytosol)
   Genes: NC_011144_1_1354733_1354038

8. NAD kinase (dATP) (rxn10057_c0), EC 2.7.1.23
   NAD + dATP -> H+ + NADP + dADP  (cytosol)
   Genes: NC_011144_1_1354733_1354038

9. NAD kinase (dGTP) (rxn10058_c0), EC 2.7.1.23
   NAD + dGTP -> H+ + NADP + dGDP  (cytosol)
   Genes: NC_011144_1_1354733_1354038

10. NAD kinase (dCTP) (rxn10059_c0), EC 2.7.1.23
   NAD + dCTP -> H+ + NADP + dCDP  (cytosol)
   Genes: NC_011144_1_1354733_1354038

11. NAD kinase (dTTP) (rxn10060_c0), EC 2.7.1.23
   NAD + TTP -> H+ + NADP + dTDP  (cytosol)
   Genes: NC_011144_1_1354733_1354038

12. alkaline phosphatase (rxn25123_c0), EC 3.1.3.2, 3.1.3.1
   H2O + ethylphosphate -> Phosphate + Ethanol  (cytosol)
   Genes: NC_011144_1_2794286_2792778 or NC_011144_1_3126845_3128302 or NC_011144_1_321696_320914 or NC_011144_1_416858_418489

13. TRANS-RXN0-277.cp (rxn27378_c0), EC 7.1.1.1, 1.6.1.5
   NADH [cytosol] + NADP [cytosol] + H+ [extracellular space] -> H+ [cytosol] + NAD [cytosol] + NADPH [cytosol]
   Genes: NC_011144_1_3527841_3526429 and NC_011144_1_3529498_3528062